# De Novo Triacylglycerol Biosynthesis TG(18:2(9Z,12Z)/22:1(13Z)/22:5(4Z,7Z,10Z,13Z,16Z)) (SMP0075578, PW076594)

Organism: Bos taurus
Category: Metabolic
Propagated by homology from PW025145

## Reactions
1. NADH + Dihydroxyacetone phosphate + Hydrogen Ion => NAD + Glycerol 3-phosphate; enzyme: Glycerol-3-phosphate dehydrogenase [NAD(+)], cytoplasmic (GPD1)
2. Linoleoyl-CoA + Glycerol 3-phosphate => Coenzyme A + LPA(18:2(9Z,12Z)/0:0); enzyme: Dihydroxyacetone phosphate acyltransferase (GNPAT)
3. Transport: LPA(18:2(9Z,12Z)/0:0) [Mitochondrial Outer Membrane] => LPA(18:2(9Z,12Z)/0:0) [Endoplasmic Reticulum Membrane]
4. LPA(18:2(9Z,12Z)/0:0) + Erucoyl-CoA => Coenzyme A + PA(18:2(9Z,12Z)/22:1(13Z)); enzyme: 1-acyl-sn-glycerol-3-phosphate acyltransferase alpha (AGPAT1)
5. Water + PA(18:2(9Z,12Z)/22:1(13Z)) => DG(18:2(9Z,12Z)/22:1(13Z)/0:0) + Phosphate; enzyme: Lipin 1 (LPIN1)
6. DG(18:2(9Z,12Z)/22:1(13Z)/0:0) + Osbondoyl-CoA => Coenzyme A + TG(18:2(9Z,12Z)/22:1(13Z)/22:5(4Z,7Z,10Z,13Z,16Z)); enzyme: Diacylglycerol O-acyltransferase 1 (DGAT1)

## Linked pathways
Glycolysis via Dihydroxyacetone phosphate

## Proteins
Glycerol-3-phosphate dehydrogenase [NAD(+)], cytoplasmic (GPD1, Q5EA88); Dihydroxyacetone phosphate acyltransferase (GNPAT, A4IF87); Lipin 1 (LPIN1, E1BPE8); Diacylglycerol O-acyltransferase 1 (DGAT1, Q8MK44); 1-acyl-sn-glycerol-3-phosphate acyltransferase alpha (AGPAT1, Q95JH2)

## Metabolites
Coenzyme A; DG(18:2(9Z,12Z)/22:1(13Z)/0:0); Dihydroxyacetone phosphate; Erucoyl-CoA; Glycerol 3-phosphate; Hydrogen Ion; LPA(18:2(9Z,12Z)/0:0); Linoleoyl-CoA; NAD; NADH; Osbondoyl-CoA; PA(18:2(9Z,12Z)/22:1(13Z)); Phosphate; TG(18:2(9Z,12Z)/22:1(13Z)/22:5(4Z,7Z,10Z,13Z,16Z)); Water

## Summary
A triglyceride (TG, triacylglycerol, TAG, or triacylglyceride) is an ester derived from glycerol and three fatty acids. Triglycerides are the main constituents of body fat in humans and other animals, as well as vegetable fat. They are also present in the blood to enable the bidirectional transference of adipose fat and blood glucose from the liver, and are a major component of human skin oils (Wikipedia). De novo biosynthesis of triglycerides is also known as the phosphatidic acid pathway, and it is mainly associated with the liver and adipose tissue. All membrane-localized enzymes are coloured dark green in the image. First, dihydroxyacetone phosphate (or glycerone phosphate) from glycolysis is used by the cytosolic enzyme glycerol-3-phosphate dehydrogenase [NAD(+)] to synthesize sn-glycerol 3-phosphate. Second, the mitochondrial outer membrane enzyme glycerol-3-phosphate acyltransferase esterifies an acyl-group to the sn-1 position of sn-glycerol 3-phosphate to form 1-acyl-sn-glycerol 3-phosphate (lysophosphatidic acid or LPA). The next three steps are localized to the endoplasmic reticulum membrane. The enzyme 1-acyl-sn-glycerol-3-phosphate acyltransferase converts LPA into phosphatidic acid (1,2-diacyl-sn-glycerol 3-phosphate) by esterifying an acyl-group to the sn-2 position of the glycerol backbone. Next, magnesium-dependent phosphatidate phosphatase catalyzes the conversion of phosphatidic acid into diacylglycerol. Last, the enzyme diacylglycerol O-acyltransferase synthesizes triacylglycerol from diacylglycerol and a fatty acyl-CoA.

## References
PMID 8944226